626929.0 (lanl/friendlyNets), a genome-scale metabolic model of Bacteroides clarus: subsystems with one or two reactions
The model file names no subsystems; reactions are grouped by the subsystem or pathway that their identifiers have in BiGG, VMH, KEGG or MetaCyc, so a group may be only a fragment of its pathway.

S-adenosyl-L-methionine cycle I
- S-Ribosylhomocysteine → Homocysteine + 4-5-dihydroxy-2-3-pentanedione in the cytosol. S-ribosylhomocysteine lyase (EC 4.4.1.21), encoded by WP_009122150.1.

glycerol-3-phosphate to cytochrome bo oxidase electron transfer
- Glycerol-3-phosphate + Ubiquinone-8 → Glycerone-phosphate + Ubiquinol-8 in the cytosol. sn-glycerol 3-phosphate:ubiquinone-8 oxidoreductase (EC 1.1.5.3, 1.1.99.5), encoded by WP_022218769.1 or (WP_118047644.1 and WP_118047643.1).
- Glycerol-3-phosphate + 2-Demethylmenaquinone 8 → Glycerone-phosphate + 2-Demethylmenaquinol 8 in the cytosol. anaerobic glycerol-3-phosphate dehydrogenase (EC 1.1.5.3, 1.1.99.5), encoded by WP_118047644.1 and WP_118047643.1.

superpathway of (Kdo)2-lipid A biosynthesis
- D-Arabinose5-phosphate ⇌ D-Ribulose5-phosphate in the cytosol. D-arabinose-5-phosphate aldose-ketose-isomerase (EC 5.3.1.13), encoded by I2F54_RS00025.

Taurine and hypotaurine metabolism
- ATP + Acetate ⇌ Acetylphosphate + ADP in the cytosol. ATP:acetate phosphotransferase (EC 2.7.2.1, 2.7.2.15), encoded by WP_118047649.1.
- Phosphate + Acetyl-CoA ⇌ CoA + Acetylphosphate in the cytosol. acetyl-CoA:phosphate acetyltransferase (EC 2.3.1.8), encoded by pta.

2-deoxy-D-glucose 6-phosphate degradation
- 2-Deoxy-D-gluconate + NAD ⇌ 3-Dehydro-2-deoxy-D-gluconate + NADH + H+ in the cytosol. 2-deoxy-D-gluconate 3-dehydrogenase (EC 1.1.1.125), encoded by I2F54_RS00725.

spermine and spermidine degradation I
- Spermidine + Acetyl-CoA → N1-Acetylspermidine + CoA + H+ in the cytosol. Spermidine acetyltransferase (EC 2.3.1.57), encoded by WP_009121118.1.

poly(ribitol phosphate) wall teichoic acid biosynthesis I (B. subtilis)
- UDP-N-acetyl-D-mannosamine + Undecaprenyl diphospho N-acetyl-glucosamine ⇌ N-Acetyl-beta-D-mannosaminyl-1,4-N-acetyl-D- glucosaminyldiphosphoundecaprenol + UDP in the cytosol. UDP-N-acetyl-D-mannosamine:N-acetyl-beta-D-glucosaminyldiphosphoundecaprenol beta-1,4-N-acetylmannosaminyltransferase (EC 2.4.1.187), encoded by WP_118047177.1.

Phosphonate and phosphinate metabolism
- Ciliatine + Pyruvate ⇌ L-Alanine + Phosphonoacetaldehyde in the cytosol. (2-Aminoethyl)phosphonate:pyruvate aminotransferase (EC 2.6.1.37), encoded by WP_118046573.1.
- Phosphonoacetaldehyde + H2O → Acetaldehyde + Phosphate + H+ in the cytosol. 2-Phosphonoacetaldehyde phosphonohydrolase (EC 3.11.1.1), encoded by phnX.

L-lysine biosynthesis I
- L-Aspartate4-semialdehyde + Pyruvate → Dihydrodipicolinate + 2 H2O + H+ in the cytosol. L-Aspartate-4-semialdehyde hydro-lyase (adding pyruvate and cyclizing) (EC 4.2.1.52), encoded by WP_009120899.1.

1,3-propanediol biosynthesis (engineered)
- D-Glucose [extracellular space] + H+ [extracellular space] ⇌ D-Glucose [cytosol] + H+ [cytosol]. D-glucose transport in via proton symport, encoded by WP_118047752.1.

Lipoic acid metabolism
- Lipoate + ATP → Lipoyl-AMP + PPi in the cytosol. ATP:lipoate adenylyltransferase (EC 2.7.7.63), encoded by WP_009122871.1.
- (R)-Lipoic acid + ATP → PPi + Lipoyl-AMP in the cytosol. ATP:lipoate adenylyltransferase (EC 2.7.7.63), encoded by WP_009122871.1.

superoxide radicals degradation
- O2 + H2O2 → 2 O2- + 2 H+ in the cytosol. Superoxide:superoxide oxidoreductase (EC 1.15.1.1), encoded by WP_187366631.1.

rubber biosynthesis
- Isopentenyldiphosphate + Farnesyldiphosphate → trans,trans,cis-Geranylgeranyl diphosphate + PPi + H+ in the cytosol. Farnesyl diphosphate:Isopentenyl diphosphate farnesyl cistransferase (EC 2.5.1.-), encoded by WP_022218780.1.

Tryptophan metabolism
- H2O + L-Tryptophan → NH3 + Pyruvate + indol in the cytosol. L-tryptophan indole-lyase (deaminating; pyruvate-forming) (EC 4.1.99.1), encoded by WP_118046079.1.
- 2-Amino-3-carboxymuconate semialdehyde → H2O + Quinolinate in the cytosol. rxn02989, no gene assigned.

Butanoate metabolism
- Butanal + NADH + H+ ⇌ n-Butanol + NAD in the cytosol. rxn02527 (EC 1.1.1.-), encoded by I2F54_RS13880.
- ATP + CoA + Acetoacetate → Acetoacetyl-CoA + PPi + AMP + H+ in the cytosol. Acetoacetate:CoA ligase (AMP-forming) (EC 6.2.1.16), encoded by WP_118046392.1 or WP_118046227.1 or WP_087412005.1 or I2F54_RS01190 or WP_118047852.1.

Glutathione metabolism
- Cys-Gly + H2O ⇌ Glycine + L-Cysteine in the cytosol. L-cysteinylglycine dipeptidase (EC 3.4.11.1, 3.4.11.2, 3.4.11.23), encoded by map or WP_087425487.1.

heterolactic fermentation
- 6-Phospho-D-gluconate + NAD → NADH + CO2 + D-Ribulose5-phosphate in the cytosol. rxn11040 (EC 1.1.1.343, 1.1.1.44), encoded by gnd.

ATP biosynthesis
- ADP [cytosol] + Phosphate [cytosol] + 4 H+ [extracellular space] ⇌ H2O [cytosol] + ATP [cytosol] + 3 H+ [cytosol]. F(1)-ATPase (EC 3.6.3.14, 7.1.2.2), encoded by atpF or atpE or WP_118047473.1 or (I2F54_RS04815 and atpD and I2F54_RS04835 and I2F54_RS04805 and atpC and atpA).
- ADP [cytosol] + Phosphate [cytosol] + 4 H+ [extracellular space] → H2O [cytosol] + ATP [cytosol] + 3 H+ [cytosol]. coupling factors (F0, F1 and CF1) (EC 3.6.3.14, 7.1.2.2), no gene assigned.

Tyrosine metabolism
- Acetoacetate + H+ + Fumarate ⇌ Fumarylacetoacetate + H2O in the cytosol. 4-fumarylacetoacetate fumarylhydrolase (EC 3.7.1.2), encoded by WP_118045815.1.

D-Alanine metabolism
- L-Alanine ⇌ D-Alanine in the cytosol. alanine racemase (EC 5.1.1.1), encoded by WP_087412342.1.
- ATP + 2 D-Alanine → ADP + Phosphate + H+ + Ala-Ala in the cytosol. D-AlanineD-Alanine ligase (ADP-forming) (EC 6.3.2.4), encoded by WP_118047646.1.

superpathway of methylglyoxal degradation
- D-Lactate + Ubiquinone-8 → Pyruvate + Ubiquinol-8 in the cytosol. D-lactate dehydrogenase (EC 1.1.-.-, 1.1.2.4, 1.1.5.-), encoded by WP_009121577.1.

aerobic respiration I (cytochrome c)
- NADH + H+ + Ubiquinone-8 → NAD + Ubiquinol-8 in the cytosol. dihydronicotinamide adenine dinucleotide-coenzyme Q reductase (EC 1.6.5.2, 1.6.5.3, 1.6.5.9), encoded by WP_118047603.1 or WP_118047381.1.
- Succinate + Ubiquinone-8 ⇌ Fumarate + Ubiquinol-8 in the cytosol. fumarate reductase complex (i.e. FRD, involved in anaerobic respiration, repressed in aerobic respiration) (EC 1.3.5.1, 1.3.99.1), encoded by WP_004291708.1 or I2F54_RS00920 or I2F54_RS00925.

vancomycin resistance I
- Ala-Ala + H2O ⇌ 2 D-Alanine in the cytosol. D-Ala-D-Ala dipeptidase (EC 3.4.13.22, 3.4.17.14), encoded by WP_118045316.1.

acetoin degradation
- ACTN + NAD + CoA ⇌ NADH + Acetyl-CoA + H+ + Acetaldehyde in the cytosol. acetyl-CoA:acetoin O-acetyltransferase (EC 2.3.1.190), encoded by I2F54_RS15005 or I2F54_RS15005.

Sulfur metabolism
- 3-phosphoadenylylsulfate + trdrd → Adenosine 3-5-bisphosphate + H+ + Sulfite + trdox in the cytosol. adenosine 3',5'-bisphosphate,sulfite:oxidized-thioredoxin oxidoreductase (3'-phosphoadenosine-5'-phosphosulfate -forming) (EC 1.8.4.8), encoded by WP_118046072.1 or trxA or trxA.
- 3 NADPH + 3 H+ + Sulfite → 3 H2O + 3 NADP + H2S in the cytosol. hydrogen-sulfide:NADP+ oxidoreductase (EC 1.8.1.2, 1.8.2.2), no gene assigned.

enterobacterial common antigen biosynthesis
- UDP-N-acetylglucosamine + Undecaprenylphosphate ⇌ UMP + Undecaprenyl diphospho N-acetyl-glucosamine in the cytosol. UDP-N-acetyl-D-glucosamine:undecaprenyl-phosphate N-acetyl-D-glucosamine phosphotransferase (EC 2.7.8.33), encoded by I2F54_RS05355.

phenylmercury acetate degradation
- Hg + NADP ⇌ NADPH + H+ + Hg2+ in the cytosol. Hg:NADP+ oxidoreductase (EC 1.16.1.1), encoded by WP_118045579.1 or WP_009123215.1.

Benzoate degradation
- 4-Carboxymuconolactone + H+ → 3-oxoadipate-enol-lactone + CO2 in the cytosol. 4-Carboxymuconolactone carboxy-lyase (EC 4.1.1.44), encoded by WP_118046765.1.

beta-Alanine metabolism
- L-Aspartate + H+ → beta-Alanine + CO2 in the cytosol. L-aspartate 1-carboxy-lyase (beta-alanine-forming) (EC 4.1.1.11, 4.1.1.15), encoded by panD.
- ATP + beta-Alanine + Pantoate → PPi + AMP + 2 H+ + PAN in the cytosol. (R)-Pantoate:beta-alanine ligase (AMP-forming) (EC 6.3.2.1), encoded by panC.

long-chain fatty acid activation
- ocdca + ATP + CoA → PPi + AMP + H+ + strcoa in the cytosol. acyl-coenzyme A ligase (EC 6.2.1.3), encoded by WP_118046392.1 or WP_118046227.1 or WP_087412005.1 or I2F54_RS01190 or WP_118047852.1.
- Myristic acid + ATP + CoA → PPi + AMP + H+ + Myristoyl-CoA in the cytosol. acyl-coenzyme A ligase (EC 6.2.1.3), encoded by WP_118046392.1 or WP_118046227.1 or WP_087412005.1 or I2F54_RS01190 or WP_118047852.1.

Glycerolipid metabolism
- ATP + Glycerone → ADP + H+ + Glycerone-phosphate in the cytosol. ATP:glycerone phosphotransferase (EC 2.7.1.29), encoded by WP_087412610.1 or I2F54_RS13540 or I2F54_RS13535 or WP_118047927.1.
- ATP + Glycerol → ADP + H+ + Glycerol-3-phosphate in the cytosol. ATP:glycerol 3-phosphotransferase (EC 2.7.1.30), no gene assigned.

Aminobenzoate degradation
- 4-Nitrophenyl phosphate + H2O → PNP + Phosphate in the cytosol. 4-Nitrophenyl phosphate phosphohydrolase (EC 3.1.3.1, 3.1.3.2, 3.1.3.41), encoded by WP_009121836.1 or WP_022217608.1.

9-decynoate biosynthesis
- ATP + Decanoate + ACP → PPi + AMP + H+ + Decanoyl-ACP in the cytosol. acyl-[acyl-carrier-protein] synthetase  (n-C10:0) (EC 6.2.1.20), encoded by I2F54_RS07805.

muropeptide degradation
- L-alanine-D-glutamate ⇌ L-alanine-L-glutamate in the cytosol. L-alanyl-gamma-glutamate epimerase (EC 5.1.1.-, 5.1.1.20), encoded by WP_009121691.1.

sedoheptulose bisphosphate bypass
- ATP + Sedoheptulose7-phosphate → ADP + H+ + Sedoheptulose 1,7-bisphosphate in the cytosol. ATP:Sedoheptulose 7-phosphate 1-phosphotransferase (EC 2.7.1.11), encoded by pfkA or I2F54_RS07820.

superpathway of purine nucleotides de novo biosynthesis II
- ATP + Formate + GAR → ADP + Phosphate + H+ + N-Formyl-GAR in the cytosol. glycinamide ribonucleotide transformylase (EC 2.1.2.-), encoded by purT.

pentose phosphate pathway (oxidative branch) I
- NADP + D-glucose-6-phosphate ⇌ NADPH + H+ + 6-phospho-D-glucono-1-5-lactone in the cytosol. D-glucose-6-phosphate:NADP+ 1-oxidoreductase (EC 1.1.1.363, 1.1.1.49), encoded by WP_118047875.1.

Phenylalanine metabolism
- 2-Oxoglutarate + L-Phenylalanine ⇌ L-Glutamate + Phenylpyruvate in the cytosol. L-Phenylalanine:2-oxoglutarate aminotransferase (EC 2.6.1.1, 2.6.1.5, 2.6.1.57), encoded by WP_118045892.1 or WP_039950371.1 or WP_118045892.1 or WP_022219349.1 or WP_118046090.1.

Sphingolipid metabolism
- L-Serine + H+ + Palmitoyl-CoA → 3-Dehydrosphinganine + CoA + CO2 in the cytosol. Palmitoyl-CoA:L-serine C-palmitoyltransferase (decarboxylating) (EC 2.3.1.50), encoded by spt.

thiamine diphosphate biosynthesis I (E. coli)
- (2R,5Z)-4-methyl-5-[2-(phosphonatooxy)ethylidene]-2,5-dihydro-1,3-thiazole-2-carboxylate + 2 H+ + 4-Amino-2-methyl-5-diphosphomethylpyrimidine → CO2 + PPi + Thiamine phosphate in the cytosol. thiamin phosphate synthase (EC 2.5.1.3), encoded by WP_022219143.1.

thiazole biosynthesis II (aerobic bacteria)
- Adenylated-ThiS-Proteins + PPi → ATP + C-terminal Gly-Gly residue in the cytosol. ATP:[ThiS] adenylyltransferase (EC 2.7.7.73, 2.7.7.M15), encoded by WP_022219147.1.
- C-terminal Gly-Gly residue + 2 H2O + H+ + (2R,5Z)-4-methyl-5-[2-(phosphonatooxy)ethylidene]-2,5-dihydro-1,3-thiazole-2-carboxylate → Iminoglycine + C-terminal Gly-NH-CH(2)-C(O)SH residue + 1-deoxy-D-xylulose5-phosphate in the cytosol. thiazole synthase (EC 2.8.1.10), encoded by I2F54_RS04595.

biotin biosynthesis II
- L-Lysine + 8-Amino-7-oxononanoate ⇌ Allysine + 7-8-Diaminononanoate in the cytosol. L-lysine:8-amino-7-oxononanoate aminotransferase (EC 2.6.1.105), encoded by WP_259310474.1.

thiazole biosynthesis I (facultative anaerobic bacteria)
- NADPH + S-Adenosyl-L-methionine + L-Tyrosine ⇌ p-Cresol + NADP + L-Methionine + 5'-Deoxyadenosine + Iminoglycine in the cytosol. rxn42709_c0 (EC 4.1.99.19), encoded by WP_118047372.1.

pyruvate fermentation to acetate and lactate I
- NAD + CoA + Pyruvate → NADH + CO2 + Acetyl-CoA in the cytosol. pyruvate:NAD+ 2-oxidoreductase (CoA-acetylating) (EC 1.2.1.-, 1.2.1.M10, 1.2.4.1), encoded by WP_118045417.1.

methylerythritol phosphate pathway I
- Oxidized-flavodoxins + H2O + 1-Hydroxy-2-methyl-2-butenyl 4-diphosphate ⇌ Reduced-flavodoxins + 2 H+ + 2-C-methyl-D-erythritol2-4-cyclodiphosphate in the cytosol. rxn43581_c0 (EC 1.17.7.3), encoded by WP_118046134.1.

lipoate biosynthesis and incorporation III (Bacillus)
- Gcv-H + Octanoyl-ACP ⇌ N(6)-octanoyl-L-lysine residue + H+ + ACP in the cytosol. octanoyl:GcvH transferase (EC 2.3.1.181), encoded by lipB.

glycogen degradation I
- Phosphate + Maltotetraose → Glucose-1-phosphate + Amylotriose in the cytosol. maltodextrin phosphorylase (EC 2.4.1.1), encoded by I2F54_RS11490.

Lysine degradation
- 2-Oxo-6-aminocaproate → delta1-Piperideine-2-carboxylate + H2O + H+ in the cytosol. 6-Amino-2-oxohexanoate cyclation, no gene assigned.

L-lysine degradation VII
- H2O2 + 2-Oxo-6-aminocaproate → 5-Aminopentanoate + H2O + CO2 in the cytosol. RXN-8243, no gene assigned.

Lipid A-core biosynthesis (E. coli K-12)
- kdo2-lipid a + ADP-L-glycero-D-manno-heptose + 3 H+ → heptosyl-kdo2-lipidA + ADP in the cytosol. heptosyltransferase I (LPS core synthesis) (EC 2.4.-.-), no gene assigned.
- ADP-L-glycero-D-manno-heptose + heptosyl-kdo2-lipidA → ADP + heptosyl-heptosyl-kdo2-lipidA in the cytosol. heptosyltransferase II (LPS core synthesis) (EC 2.-.-.-), no gene assigned.

trehalose biosynthesis I
- UDP + Trehalose 6-phosphate → UDP-glucose + D-glucose-6-phosphate in the cytosol. UDPglucose:D-glucose-6-phosphate 1-alpha-D-glucosyltransferase (EC 2.4.1.15), no gene assigned.

pyridoxal 5'-phosphate biosynthesis II
- L-Glutamine + ribose-5-phosphate + Glyceraldehyde3-phosphate → 3 H2O + Phosphate + Pyridoxal phosphate + L-Glutamate + H+ in the cytosol. pyridoxal 5'-phosphate synthase (glutamine hydrolyzing) (EC 4.3.3.6), no gene assigned.

adenosylcobalamin biosynthesis I (anaerobic)
- A(H2) + Cobalt-factor III → an oxidized electron carrier + Cobalt-precorrin 3 in the cytosol. rxn48543_c0, no gene assigned.

L-histidine degradation II
- H2O + N-Formimino-L-glutamate → N-formyl-L-glutamate + NH3 in the cytosol. N-formimidoyl-L-glutamate iminohydrolase (EC 3.5.3.13), no gene assigned.
- H2O + N-formyl-L-glutamate → L-Glutamate + Formate in the cytosol. beta-citryl-L-glutamate hydrolase (EC 3.5.1.68), no gene assigned.

L-histidine degradation V
- Pyruvate + L-Histidine → L-Alanine in the cytosol. rxn45106_c0 (EC 2.6.1.58), no gene assigned.

superpathway of pentose and pentitol degradation
- Glycolaldehyde + an oxidized electron carrier → H+ + Glycolate + A(H2) in the cytosol. rxn41185_c0 (EC 1.2.99.-), no gene assigned.

mixed acid fermentation
- Phosphate + Oxaloacetate → Phosphoenolpyruvate + H2CO3 in the cytosol. phosphate:oxaloacetate carboxy-lyase (phosphorylating) (EC 4.1.1.31), no gene assigned.